Genome-scale metabolic model of Rhodotorula toruloides (SysBioChalmers/MESBcourse): Transport between c and ce
Organism: Rhodotorula toruloides NP11
6 reactions.

1. palmitate transport, cytoplasm-cell envelope (t_0873)
   palmitate [cytoplasm] <=> palmitate [cell envelope]

2. palmitoleate transport, cytoplasm-cell envelope (t_0874)
   palmitoleate [cytoplasm] <=> palmitoleate [cell envelope]

3. stearate transport, cytoplasm-cell envelope (t_0875)
   stearate [cytoplasm] <=> stearate [cell envelope]

4. oleate transport, cytoplasm-cell envelope (t_0876)
   oleate [cytoplasm] <=> oleate [cell envelope]

5. linoleate transport, cytoplasm-cell envelope (t_0877)
   linoleate [cytoplasm] <=> linoleate [cell envelope]

6. linolenate transport, cytoplasm-cell envelope (t_0878)
   linolenate [cytoplasm] <=> linolenate [cell envelope]